One subsystem of AGORA2 Brachyspira pilosicoli 95 1000, a genome-scale metabolic model of Brachyspira pilosicoli 95 1000, version 2.01: 22 reactions and 22 genes.

1. ATP:erythritol 4-phosphotransferase
   ATP + Erythritol <-> ADP + D-Erythritol 4-phosphate  (cytosol)
   Genes: glpK [WP_013243752.1] or glpK [BP951000_RS03920]

2. D-Fructose 1-Phosphate D-Glyceraldehyde-3-Phosphate-Lyase, EC 4.1.2.13
   D-Fructose 1-phosphate <-> Dihydroxyacetone phosphate + D-Glyceraldehyde  (cytosol)
   Genes: BP951000_RS07955

3. L-fuculose 1-phosphate aldolase, EC 4.1.2.17
   L-Fuculose 1-phosphate <-> Dihydroxyacetone phosphate + (S)-lactaldehyde  (cytosol)
   Genes: BP951000_RS00675

4. Triokinase, EC 2.7.1.28
   ATP + D-Glyceraldehyde -> ADP + Glyceraldehyde 3-phosphate + proton  (cytosol)
   Genes: BP951000_RS03105 or BP951000_RS07850 or BP951000_RS03105 [WP_013243585.1]

5. Fructose-2, 6-Bisphosphate 2-Phosphatase, EC 3.1.3.46
   beta-D-fructofuranose 2,6-bisphosphate(4-) + Water -> D-Fructose 6-phosphate + hydrogenphosphate  (cytosol)
   Genes: BP951000_RS02765 [WP_041747551.1] or BP951000_RS02765 or BP951000_RS10030

6. ADP:D-fructose-6-phosphate 1-phosphotransferase
   ADP + D-Fructose 6-phosphate <-> AMP + D-Fructose 1,6-bisphosphate + proton  (cytosol)
   Genes: rbsK [BP951000_RS07800] or rbsK [WP_041747921.1]

7. Mannose-6-Phosphate Isomerase, EC 5.3.1.8
   D-Mannose 6-phosphate <-> D-Fructose 6-phosphate  (cytosol)
   Genes: BP951000_RS02435 [WP_013243453.1] or BP951000_RS02435

8. L-fucose isomerase, EC 5.3.1.25
   L-fucose <-> L-fuculose  (cytosol)
   Genes: BP951000_RS00650 [WP_013243096.1] or BP951000_RS00650

9. L-fuculokinase, EC 2.7.1.51
   ATP + L-fuculose -> ADP + L-Fuculose 1-phosphate + proton  (cytosol)

10. Fucokinase, EC 2.7.1.52
   ATP + L-fucose -> ADP + L-Fucose 1-phosphate + proton  (cytosol)
   Genes: pfkB [WP_013244064.1] or pfkB [BP951000_RS05515]

11. mannose-1-phosphate guanylyltransferase, EC 2.7.7.13
   GTP + proton + D-Mannose 1-phosphate -> GDP-alpha-D-mannose(2-) + Diphosphate  (cytosol)
   Genes: BP951000_RS08445 [WP_013244639.1] or BP951000_RS08445 [WP_013244639.1]

12. GDP-D-Mannose Dehydratase, EC 4.2.1.47
   GDP-alpha-D-mannose(2-) -> GDP-4-dehydro-6-deoxy-alpha-D-mannose(2-) + Water  (cytosol)
   Genes: gmd [BP951000_RS07600] or gmd [WP_013244471.1]

13. GDP-L-Fucose Synthase, EC 1.1.1.271
   GDP-4-dehydro-6-deoxy-alpha-D-mannose(2-) + proton + Nicotinamide adenine dinucleotide phosphate - reduced -> GDP-L-fucose(2-) + Nicotinamide adenine dinucleotide phosphate  (cytosol)
   Genes: BP951000_RS07595

14. Mannose-1-Phosphate Guanylyltransferase (GDP), EC 2.7.7.22
   GDP + proton + D-Mannose 1-phosphate -> GDP-alpha-D-mannose(2-) + hydrogenphosphate  (cytosol)
   Genes: BP951000_RS08445 or BP951000_RS08445

15. Alpha-galactosidase (EC 3.2.1.22)
   Water + mannotriose (beta-1,4) <-> D-Galactose + Melibiose  (cytosol)
   Genes: BP951000_RS01345 or BP951000_RS01345 [WP_041747471.1] or BP951000_RS01230

16. mannitol:NAD+ 1-oxidoreductase
   D-Mannitol + Nicotinamide adenine dinucleotide <-> proton + D-Mannose + Nicotinamide adenine dinucleotide - reduced  (cytosol)
   Genes: BP951000_RS02370 [WP_013243440.1]

17. Phosphomannomutase, EC 5.4.2.8
   D-Mannose 1-phosphate <-> D-Mannose 6-phosphate  (cytosol)
   Genes: glmM [BP951000_RS00530]

18. rhamnulokinase, EC 2.7.1.5
   ATP + L-Rhamnulose -> ADP + proton + L-Rhamnulose 1-phosphate  (cytosol)
   Genes: BP951000_RS00670

19. D-Sorbitol Dehydrogenase (D-Fructose Producing), EC 1.1.1.14, 1.1.1.15
   Nicotinamide adenine dinucleotide + D-glucitol -> D-Fructose + proton + Nicotinamide adenine dinucleotide - reduced  (cytosol)
   Genes: BP951000_RS11455 or BP951000_RS11455 [WP_013245240.1]

20. Hexokinase (D-Fructose:ATP), EC 2.7.1.1, 2.7.1.4
   ATP + D-Fructose -> ADP + D-Fructose 6-phosphate + proton  (cytosol)

21. xylose isomerase, EC 5.3.1.5
   D-glucose <-> D-Fructose  (cytosol)
   Genes: BP951000_RS09850 [WP_013244919.1] or BP951000_RS09850

22. salicylaldehyde:NAD+ oxidoreductase
   Water + Nicotinamide adenine dinucleotide + Salicylaldehyde <-> 2 proton + Nicotinamide adenine dinucleotide - reduced + Salicylic acid, o-Hydroxybenzoic acid  (cytosol)
   Genes: BP951000_RS05755 [WP_013244111.1] or BP951000_RS05755

Subsystem: Fructose and mannose metabolism